One subsystem of Path2Models BMID000000141703, a genome-scale metabolic model of Rickettsia prowazekii str. Katsinyian: 10 reactions and 9 genes.
The model assigns no subsystems; reactions are grouped by the KEGG pathway of their KEGG reaction, so a group may be only a fragment of its pathway. Arrows are two-way because the pipeline did not curate directions.

1. isocitrate hydro-lyase (cis-aconitate-forming), EC 4.2.1.3
   H2O + cis-aconitate(3-) ⇌ isocitrate(3-)  (intracellular)
   Genes: M9Y_03875
   KEGG R01900

2. citrate hydro-lyase (cis-aconitate-forming), EC 4.2.1.3, 4.2.1.4
   H2O + cis-aconitate(3-) ⇌ citrate  (intracellular)
   Genes: M9Y_03875
   KEGG R01325

3. acetyl-CoA:oxaloacetate C-acetyltransferase (thioester-hydrolysing), EC 2.3.3.1, 2.3.3.3, 4.1.3.7
   H2O + acetyl-CoA(4-) + oxaloacetate ⇌ H(+) + CoA + citrate  (intracellular)
   Genes: M9Y_04095
   KEGG R00351

4. (S)-malate:NAD+ oxidoreductase, EC 1.1.1.299, 1.1.1.37, 1.1.1.38
   H(+) + NADH(2-) + oxaloacetate ⇌ NAD(+) + (S)-malate  (intracellular)
   Genes: M9Y_01835
   KEGG R00342

5. Acetyl-CoA:acetyl-CoA C-acetyltransferase, EC 2.3.1.16, 2.3.1.9
   CoA + acetoacetyl-CoA(4-) ⇌ 2 acetyl-CoA(4-)  (intracellular)
   Genes: M9Y_03570
   KEGG R00238

6. L-Glutamate:ammonia ligase (ADP-forming), EC 6.3.1.2
   H(+) + L-glutamine zwitterion + ADP + phosphate ⇌ NH4(+) + ATP + L-glutamate  (intracellular)
   Genes: M9Y_02400
   KEGG R00253

7. Propanoyl-CoA:carbon-dioxide ligase (ADP-forming), EC 6.4.1.3
   H(+) + (S)-methylmalonyl-CoA(5-) + ADP + phosphate ⇌ ATP + bicarbonate + propionyl-CoA(4-)  (intracellular)
   Genes: M9Y_02970 or M9Y_02975
   KEGG R01859

8. (R)-3-Hydroxybutanoyl-CoA:NADP+ oxidoreductase, EC 1.1.1.36
   H(+) + acetoacetyl-CoA(4-) + NADPH ⇌ (R)-3-hydroxybutanoyl-CoA(4-) + NADP(+)  (intracellular)
   Genes: M9Y_00160
   KEGG R01977

9. 5,10-Methylenetetrahydrofolate:glycine hydroxymethyltransferase, EC 2.1.2.1
   (6R)-5,10-methylenetetrahydrofolate + H2O + glycine ⇌ L-serine + (6S)-5,6,7,8-tetrahydrofolate  (intracellular)
   Genes: M9Y_03600
   KEGG R00945

10. L-Serine:glyoxylate aminotransferase, EC 2.6.1.45
   L-serine + glyoxylate ⇌ glycine + 3-hydroxypyruvate  (intracellular)
   Genes: M9Y_03600
   KEGG R00588

Subsystem: Glyoxylate and dicarboxylate metabolism